Fatty acid synthesis in an organism or community that the file does not name
Subsystem of GCF_001421965 (apachecolab/GEM-Generation-Pipeline), a genome-scale metabolic model of an organism or community that the file does not name. It holds 4 reactions and 6 genes.
The model file names no subsystems; reactions are grouped by the subsystem or pathway that their identifiers have in BiGG, VMH, KEGG or MetaCyc, so a group may be only a fragment of its pathway.

1. Fatty acid biosynthesis (n-C14:1) (FASC141ACP)
   Dodecanoyl-ACP (n-C12:0ACP) + 2 H+ + Malonyl-[acyl-carrier protein] + Nicotinamide adenine dinucleotide phosphate - reduced → Acyl carrier protein + CO2 + H2O + Nicotinamide adenine dinucleotide phosphate + Cis-tetradec-7-enoyl-[acyl-carrier protein] (n-C14:1)  (cytosol)
   Genes: (WP_055998270.1 and WP_055999249.1) or (WP_055998712.1 and WP_055999249.1)

2. B-ketoacyl synthetase (octadecanoate) (KAS13), EC 2.3.1.41
   Acetyl-CoA + 23 H+ + 8 Malonyl CoA + 16 Nicotinamide adenine dinucleotide phosphate - reduced → 8 CO2 + 9 Coenzyme A + 7 H2O + 16 Nicotinamide adenine dinucleotide phosphate + Octadecanoate (n-C18:0)  (cytosol)
   Genes: (WP_056000704.1 and WP_056003576.1) or (WP_056000704.1 and WP_056003576.1 and WP_200910784.1)

3. B-ketoacyl synthetase (n-C18:1) (KAS17)
   Acetyl-CoA + 22 H+ + 8 Malonyl CoA + 15 Nicotinamide adenine dinucleotide phosphate - reduced → 8 CO2 + 9 Coenzyme A + 7 H2O + 15 Nicotinamide adenine dinucleotide phosphate + Octadecenoate (n-C18:1)  (cytosol)
   Genes: (WP_056000704.1 and WP_056003576.1) or (WP_056000704.1 and WP_056003576.1 and WP_200910784.1)

4. B-ketoacyl synthetase (n-C16:1) (KAS7)
   Acetyl-CoA + 19 H+ + 7 Malonyl CoA + 13 Nicotinamide adenine dinucleotide phosphate - reduced → 7 CO2 + 8 Coenzyme A + 6 H2O + Hexadecenoate (n-C16:1) + 13 Nicotinamide adenine dinucleotide phosphate  (cytosol)
   Genes: (WP_056000704.1 and WP_056003576.1) or (WP_056000704.1 and WP_056003576.1 and WP_200910784.1)

Genes: WP_055998270.1, WP_055999249.1, WP_055998712.1, WP_056000704.1, WP_056003576.1, WP_200910784.1